Cardiolipin Biosynthesis CL(i-14:0/a-13:0/i-19:0/a-25:0) (SMP0061070, PW062021)

Organism: Homo sapiens
Category: Disease

Reactions
1. NADH + Dihydroxyacetone phosphate + Hydrogen Ion => NAD + Glycerol 3-phosphate; catalyst: Glycerol-3-phosphate dehydrogenase [NAD(+)], cytoplasmic (GPD1)
2. Isotetradecanoyl-CoA + Glycerol 3-phosphate => Coenzyme A + LPA(i-14:0/0:0); catalyst: Glycerol-3-phosphate acyltransferase 1, mitochondrial (GPAM)
3. LPA(i-14:0/0:0) + Anteisotridecanoyl-CoA => Coenzyme A + PA(i-14:0/a-13:0); catalyst: 1-acyl-sn-glycerol-3-phosphate acyltransferase epsilon (AGPAT5)
4. Cytidine triphosphate + PA(i-14:0/a-13:0) => CDP-DG(i-14:0/a-13:0) + Pyrophosphate; catalyst: Phosphatidate cytidylyltransferase 2 (CDS2); EC 2.7.7.41
5. CDP-DG(i-14:0/a-13:0) + Glycerol 3-phosphate => Cytidine monophosphate + PGP(i-14:0/a-13:0); catalyst: CDP-diacylglycerol--glycerol-3-phosphate 3-phosphatidyltransferase, mitochondrial (PGS1); EC 2.7.8.5
6. Water + PGP(i-14:0/a-13:0) => PG(i-14:0/a-13:0) + Phosphate; catalyst: Phosphatidylglycerophosphatase and protein-tyrosine phosphatase 1 (PTPMT1)
7. PG(i-14:0/a-13:0) + CDP-DG(i-19:0/a-25:0) => Cytidine monophosphate + CL(i-14:0/a-13:0/i-19:0/a-25:0); catalyst: Cardiolipin synthase (CRLS1)

Linked pathways
Glycolysis via Dihydroxyacetone phosphate

Proteins
Phosphatidate cytidylyltransferase 2 (CDS2, O95674); Cardiolipin synthase (CRLS1, Q9UJA2); CDP-diacylglycerol--glycerol-3-phosphate 3-phosphatidyltransferase, mitochondrial (PGS1, Q32NB8); Glycerol-3-phosphate acyltransferase 1, mitochondrial (GPAM, Q9HCL2); Glycerol-3-phosphate dehydrogenase [NAD(+)], cytoplasmic (GPD1, P21695); Phosphatidylglycerophosphatase and protein-tyrosine phosphatase 1 (PTPMT1, Q8WUK0); 1-acyl-sn-glycerol-3-phosphate acyltransferase epsilon (AGPAT5, Q9NUQ2)

Metabolites
Anteisotridecanoyl-CoA; CDP-DG(i-14:0/a-13:0); CDP-DG(i-19:0/a-25:0); CL(i-14:0/a-13:0/i-19:0/a-25:0); Coenzyme A; Cytidine monophosphate; Cytidine triphosphate; Dihydroxyacetone phosphate; Glycerol 3-phosphate; Hydrogen Ion; Isotetradecanoyl-CoA; LPA(i-14:0/0:0); NAD; NADH; PA(i-14:0/a-13:0); PG(i-14:0/a-13:0); PGP(i-14:0/a-13:0); Phosphate; Pyrophosphate; Water

Summary
Cardiolipin (CL) is an important component of the inner mitochondrial membrane where it constitutes about 20% of the total lipid composition. It is essential for the optimal function of numerous enzymes that are involved in mitochondrial energy metabolism. (Wikipedia) Cardiolipin biosynthesis occurs mainly in the mitochondria, but there also exists an alternative synthesis route for CDP-diacylglycerol that takes place in the endoplasmic reticulum. This second route may supplement this pathway. All membrane-localized enzymes are coloured dark green in the image. First, dihydroxyacetone phosphate (or glycerone phosphate) from glycolysis is used by the cytosolic enzyme glycerol-3-phosphate dehydrogenase [NAD(+)] to synthesize sn-glycerol 3-phosphate. Second, the mitochondrial outer membrane enzyme glycerol-3-phosphate acyltransferase esterifies an acyl-group to the sn-1 position of sn-glycerol 3-phosphate to form 1-acyl-sn-glycerol 3-phosphate (lysophosphatidic acid or LPA). Third, the enzyme 1-acyl-sn-glycerol-3-phosphate acyltransferase converts LPA into phosphatidic acid (PA or 1,2-diacyl-sn-glycerol 3-phosphate) by esterifying an acyl-group to the sn-2 position of the glycerol backbone. PA is then transferred to the inner mitochondrial membrane to continue cardiolipin synthesis. Fourth, magnesium-dependent phosphatidate cytidylyltransferase catalyzes the conversion of PA into CDP-diacylglycerol. Fifth, CDP-diacylglycerol--glycerol-3-phosphate 3-phosphatidyltransferase synthesizes phosphatidylglycerophosphate (PGP). Sixth, phosphatidylglycerophosphatase and protein-tyrosine phosphatase dephosphorylates PGP to form phosphatidylglycerol (PG). Last, cardiolipin synthase catalyzes the synthesis of cardiolipin by transferring a phosphatidyl group from a second CDP-diacylglycerol to PG. It requires a divalent metal cation cofactor. Newly synthesized cardiolipins undergo remodeling, a process carried out by the enzyme tafazzin. A mutated tafazzin gene disrupts this post-synthetic remodeling and causes Barth syndrome (BTHS), an X-linked human disease (PMID: 16973164). BTHS patients seem to lack acyl specificity and consequently, many potential cardiolipin species can exist (PMID: 16226238).

References
PMID 16678169, PMID 21173190, PMID 22409430, PMID 18238778, PMID 16460752, PMID 24549054, PMID 7772607, PMID 14702039, PMID 17974005